model_iRV930 (hongzhonglu/AlphaGEM): Fatty acid degradation
Organism: an organism or community that the file does not name
9 reactions and 6 genes.

1. ATP+Hexadecanoicacid+CoA=>AMP+Palmitoyl-CoA+Diphosphate (R01280_C25__cyto), EC 6.2.1.3
   CoA + ATP + Hexadecanoic acid -> AMP + Palmitoyl-CoA + Diphosphate  (CYTOPLASM)
   Genes: FAA2-1 [CAALFM_C206070WA] or FAA2-3 [CAALFM_C704180WA] or FAA2 [CAALFM_C305980CA] or FAA4 [CAALFM_CR10160WA] or FAA21 [CAALFM_C302810CA]

2. Palmitoyl-CoA+FAD<=>trans-Hexadec-2-enoyl-CoA+FADH2 (R01279_C25__cyto), EC 1.3.8.7, 1.3.8.8, 1.3.8.9
   Palmitoyl-CoA + FAD <-> trans-Hexadec-2-enoyl-CoA + FADH2  (CYTOPLASM)

3. Lauroyl-CoA+FAD<=>2-trans-Dodecenoyl-CoA+FADH2 (R03857_C25__cyto), EC 1.3.8.7, 1.3.8.8
   Lauroyl-CoA + FAD <-> 2-trans-Dodecenoyl-CoA + FADH2  (CYTOPLASM)

4. FADH2+Crotonoyl-CoA<=>Butanoyl-CoA+FAD (R01175_C25__cyto), EC 1.3.8.1, 1.3.8.7
   Crotonoyl-CoA + FADH2 <-> Butanoyl-CoA + FAD  (CYTOPLASM)

5. Decanoyl-CoA+FAD<=>trans-Dec-2-enoyl-CoA+FADH2 (R04754_C25__cyto), EC 1.3.8.7, 1.3.8.8
   FAD + Decanoyl-CoA <-> trans-Dec-2-enoyl-CoA + FADH2  (CYTOPLASM)

6. Hexanoyl-CoA+FAD<=>trans-Hex-2-enoyl-CoA+FADH2 (R04751_C25__cyto), EC 1.3.8.1, 1.3.8.7, 1.3.8.8
   FAD + Hexanoyl-CoA <-> trans-Hex-2-enoyl-CoA + FADH2  (CYTOPLASM)

7. 2Acetyl-CoA=>CoA+Acetoacetyl-CoA (R00238_C25__cyto), EC 2.3.1.9
   2 Acetyl-CoA -> CoA + Acetoacetyl-CoA  (CYTOPLASM)
   Genes: ERG10 [CAALFM_C204310WA]

8. Octanoyl-CoA+FAD<=>trans-Oct-2-enoyl-CoA+FADH2 (R03777_C25__cyto), EC 1.3.8.7, 1.3.8.8
   FAD + Octanoyl-CoA <-> trans-Oct-2-enoyl-CoA + FADH2  (CYTOPLASM)

9. Tetradecanoyl-CoA+FAD<=>trans-Tetradec-2-enoyl-CoA+FADH2 (R03990_C25__cyto), EC 1.3.8.7, 1.3.8.8, 1.3.8.9
   Tetradecanoyl-CoA + FAD <-> trans-Tetradec-2-enoyl-CoA + FADH2  (CYTOPLASM)

Genes: FAA2-1, FAA2-3, FAA2, FAA4, FAA21, ERG10